A KEGG organism pathway
Organism: Actinobacillus suis H91-0380 (Prokaryotes > Bacteria > other Gammaproteobacteria > Actinobacillus)
The steps and any description are KEGG's general ones. This genome's genes are matched to them by orthology.

Genes
  ASU2_07255: transcription-repair coupling factor [K03723; EC 5.6.2.4]
  uvrA (ASU2_04515): excinuclease ABC subunit A [K03701]
  ASU2_03720: excinuclease ABC subunit B [K03702]
  uvrC (ASU2_01405): excinuclease ABC subunit C [K03703]
  uvrD (ASU2_11265): DNA-dependent helicase II [K03657; EC 5.6.2.4]
  ASU2_04500: DNA polymerase I [K02335; EC 2.7.7.7]
  ligA (ASU2_00205): NAD-dependent DNA ligase LigA [K01972; EC 6.5.1.2]

The pathway described above: Nucleotide excision repair - Actinobacillus suis H91-0380
KEGG pathway asi03420
Class: Genetic Information Processing > Replication and repair
